Inositol phosphate metabolism in Acinetobacter baumannii AB5711
Subsystem of AGORA2 Acinetobacter baumannii AB5711, a genome-scale metabolic model of Acinetobacter baumannii AB5711, version 2.01. It holds 3 reactions and 1 gene.

- H2O + 1D-myo-inositol 1-phosphate(2-) → myo-inositol + phosphate in the cytosol. Myo-Inositol 1-Phosphatase (EC 3.1.3.25), encoded by H021_RS0104040.
- H2O + 1D-myo-inositol 3-phosphate(2-) → myo-inositol + phosphate in the cytosol. Myo-Inositol 3-Phosphatase (EC 3.1.3.25), encoded by H021_RS0104040.
- H2O + 1D-myo-inositol 4-phosphate(2-) → myo-inositol + phosphate in the cytosol. Myo-Inositol 4-Phosphatase (EC 3.1.3.25), encoded by H021_RS0104040.